Escherichia coli serotype O:1B/Salmonella enterica serotype O:42 O antigen biosynthesis in an organism or community that the file does not name
Subsystem of filtered-Reactions.tbl (DriesClose/Validation-PaRMMoSaHN), a genome-scale metabolic model of an organism or community that the file does not name. It holds 4 reactions and 3 genes.

1. UDP-N-acetyl-D-glucosamine 2-epimerase, EC 5.1.3.14
   H2O + UDP-N-acetylglucosamine -> UDP + N-Acetyl-D-mannosamine  (cytosol)
   Genes: BCPNCO_14710 or BCPNCO_15645
   KEGG R00414; MetaNetX MNXR105025

2. UDP-N-acetyl-D-glucosamine 2-epimerase, EC 5.1.3.14
   UDP-N-acetylglucosamine <-> UDP-N-acetyl-D-mannosamine  (cytosol)
   Genes: BCPNCO_14710 or BCPNCO_15645
   MetaNetX MNXR105024

3. N-acetyl-D-mannosamine N-acetylmannosaminohydrolase, EC 5.1.3.14
   H2O + UDP-N-acetyl-D-mannosamine -> UDP + N-Acetyl-D-mannosamine  (cytosol)
   Genes: BCPNCO_14710 or BCPNCO_15645
   MetaNetX MNXR107680

4. UDP-N-acetyl-D-glucosamine:undecaprenyl-phosphate N-acetyl-D-glucosamine phosphotransferase, EC 2.7.8.33
   UDP-N-acetylglucosamine + Undecaprenylphosphate <-> UMP + Undecaprenyl diphospho N-acetyl-glucosamine  (cytosol)
   Genes: BCPNCO_14715

Genes: BCPNCO_14710, BCPNCO_15645, BCPNCO_14715